# Phosphatidylethanolamine Biosynthesis PE(22:2(13Z,16Z)/16:0) (SMP0015696, PW016568)

Organism: Homo sapiens
Category: Metabolite Pathway / Metabolic

## Summary
Phosphatidylethanolamines (PE) are a class of phospholipids that incorporate a phosphoric acid headgroup into a diacylglycerol backbone. They are the second most abundant phospholipid in eukaryotic cell membranes, and contrary to phosphatidylcholine, it is concentrated with phosphatidylserine in the cell membrane's inner leaflet. In Homo sapiens, there exist two phosphatidylethanolamine biosynthesis pathways. In the visualization, all enzymes that are dark green in colour are membrane-localized. The first pathway synthesizes phosphatidylethanolamine from ethanolamine via the Kennedy pathway. First, the cytosol-localized enzyme choline/ethanolamine kinase catalyzes the conversion of choline into phosphocholine. Second, choline-phosphate cytidylyltransferase, localized to the endoplasmic reticulum membrane, catalyzes the conversion of phosphocholine to CDP-choline. Last, choline/ethanolaminephosphotransferase catalyzes phosphatidylcholine biosynthesis from CDP-choline. It requires either magnesium or manganese ions as cofactors. Phosphatidylethanolamine is also synthesized from phosphatidylserine at the mitochondrial inner membrane by phosphatidylserine decarboxylase. Phosphatidylserine, itself, is synthesized using a base-exchange reaction with phosphatidylcholine. This reaction is catalyzed by phosphatidylserine synthase which is located in the endoplasmic reticulum membrane.

## Reactions
1. Ethanolamine + Adenosine triphosphate => Adenosine diphosphate + Hydrogen Ion + O-Phosphoethanolamine; catalysed by Choline kinase alpha (CHKA); EC 2.7.1.82
2. Cytidine triphosphate + O-Phosphoethanolamine => CDP-Ethanolamine + Pyrophosphate; catalysed by Ethanolamine-phosphate cytidylyltransferase (PCYT2); EC 2.7.7.14
3. CDP-Ethanolamine + DG(22:2(13Z,16Z)/16:0/0:0) => Cytidine monophosphate + PE(22:2(13Z,16Z)/16:0); catalysed by Choline/ethanolaminephosphotransferase 1 (CEPT1)
4. PC(22:2(13Z,16Z)/16:0) + L-Serine => Choline + PS(22:2(13Z,16Z)/16:0); catalysed by Phosphatidylserine synthase 1 (PTDSS1); EC 2.7.8.-
5. PS(22:2(13Z,16Z)/16:0) => PE(22:2(13Z,16Z)/16:0) + Carbon dioxide; catalysed by Phosphatidylserine decarboxylase proenzyme (PISD)

## Linked pathways
Phosphatidylcholine Biosynthesis via PC(22:2(13Z,16Z)/16:0)

## Proteins
Phosphatidylserine synthase 1 (PTDSS1, P48651); Phosphatidylserine decarboxylase proenzyme (PISD, Q9UG56); Ethanolamine-phosphate cytidylyltransferase (PCYT2, Q99447); Choline/ethanolaminephosphotransferase 1 (CEPT1, Q9Y6K0); Choline kinase alpha (CHKA, P35790)

## Metabolites
Adenosine diphosphate; Adenosine triphosphate; CDP-Ethanolamine; Carbon dioxide; Choline; Cytidine monophosphate; Cytidine triphosphate; DG(22:2(13Z,16Z)/16:0/0:0); Ethanolamine; Hydrogen Ion; L-Serine; O-Phosphoethanolamine; PC(22:2(13Z,16Z)/16:0); PE(22:2(13Z,16Z)/16:0); PS(22:2(13Z,16Z)/16:0); Pyrophosphate

## References
PMID 22791820, PMID 10893425, PMID 19915674, PMID 1618328, PMID 16554811, PMID 15489334, PMID 9083101, PMID 14702039